One subsystem of 33029.14 (emmamglass/ProbioticsAndWomensHealth), a genome-scale metabolic model of Anaerococcus hydrogenalis: 3 reactions and 3 genes.
The model file names no subsystems; reactions are grouped by the subsystem or pathway that their identifiers have in BiGG, VMH, KEGG or MetaCyc, so a group may be only a fragment of its pathway.
The model names genes by KEGG entries, such as pam:PANA_1376. These are probably homologs, not this organism's own genes.

1. alkanesulfonate, reduced-FMN:oxygen oxidoreductase, EC 1.14.14.5
   Alkanesulfonate + O2 + FMNH2 <-> H2O + FMN + Sulfite + RCHO  (cytosol)
   Genes: pam:PANA_1376

2. 3'-Phospho-5'-Adenylyl Sulfate 3'-Phosphohydrolase, EC 3.1.3.7
   H2O + 3-phosphoadenylylsulfate -> Phosphate + APS  (cytosol)
   Genes: cpat:CLPA_c20350 or apr:Apre_0611

3. L-Homocysteine Hydrogen-Sulfide-Lyase (Deaminating; 2-Oxobutanoate-Forming), EC 4.4.1.2
   H2O + Homocysteine -> NH3 + H+ + 2-Oxobutyrate + H2S  (cytosol)

Genes: pam:PANA_1376, cpat:CLPA_c20350, apr:Apre_0611

Subsystem: Sulfur metabolism